Cardiolipin Biosynthesis CL(i-13:0/a-13:0/a-21:0/i-14:0)[rac] (SMP0357562)

Organism: Homo sapiens
Category: Metabolite Pathway / Metabolic

Description
Cardiolipin (CL) is an important component of the inner mitochondrial membrane where it constitutes about 20% of the total lipid composition. It is essential for the optimal function of numerous enzymes that are involved in mitochondrial energy metabolism (Wikipedia). Cardiolipin biosynthesis occurs mainly in the mitochondria, but there also exists an alternative synthesis route for CDP-diacylglycerol that takes place in the endoplasmic reticulum. This second route may supplement this pathway. All membrane-localized enzymes are coloured dark green in the image. First, dihydroxyacetone phosphate (or glycerone phosphate) from glycolysis is used by the cytosolic enzyme glycerol-3-phosphate dehydrogenase [NAD(+)] to synthesize sn-glycerol 3-phosphate. Second, the mitochondrial outer membrane enzyme glycerol-3-phosphate acyltransferase esterifies an acyl-group to the sn-1 position of sn-glycerol 3-phosphate to form 1-acyl-sn-glycerol 3-phosphate (lysophosphatidic acid or LPA). Third, the enzyme 1-acyl-sn-glycerol-3-phosphate acyltransferase converts LPA into phosphatidic acid (PA or 1,2-diacyl-sn-glycerol 3-phosphate) by esterifying an acyl-group to the sn-2 position of the glycerol backbone. PA is then transferred to the inner mitochondrial membrane to continue cardiolipin synthesis. Fourth, magnesium-dependent phosphatidate cytidylyltransferase catalyzes the conversion of PA into CDP-diacylglycerol. Fifth, CDP-diacylglycerol--glycerol-3-phosphate 3-phosphatidyltransferase synthesizes phosphatidylglycerophosphate (PGP). Sixth, phosphatidylglycerophosphatase and protein-tyrosine phosphatase dephosphorylates PGP to form phosphatidylglycerol (PG). Last, cardiolipin synthase catalyzes the synthesis of cardiolipin by transferring a phosphatidyl group from a second CDP-diacylglycerol to PG. It requires a divalent metal cation cofactor.

Reactions among these elements
1. Dihydroxyacetone phosphate + NADH => Glycerol 3-phosphate + NAD; enzyme: Glycerol-3-phosphate dehydrogenase [NAD(+)], cytoplasmic (GPD1)
2. Isotridecanoyl-CoA + Glycerol 3-phosphate => Coenzyme A + LysoPA(i-13:0/0:0); enzyme: Glycerol-3-phosphate acyltransferase (GPAM)
3. LysoPA(i-13:0/0:0) + Anteisotridecanoyl-CoA => PA(i-13:0/a-13:0) + Coenzyme A; enzyme: 1-Acyl-sn-glycerol-3-phosphate acyltransferase epsilon (AGPAT5)
4. Cytidine triphosphate + PA(i-13:0/a-13:0) => Pyrophosphate + CDP-DG(i-13:0/a-13:0); enzyme: Phosphatidate cytidylyltransferase 2 (CDS2)
5. CDP-DG(i-13:0/a-13:0) + Glycerol 3-phosphate => PGP(i-13:0/a-13:0) + Cytidine monophosphate; enzyme: CDP-diacylglycerol--glycerol-3-phosphate 3-phosphatidyltransferase, mitochondrial (PGS1)

Proteins
Glycerol-3-phosphate dehydrogenase [NAD(+)], cytoplasmic (GPD1, P21695); 1-Acyl-sn-glycerol-3-phosphate acyltransferase epsilon (AGPAT5, Q9NUQ2); Phosphatidate cytidylyltransferase 2 (CDS2, O95674); CDP-diacylglycerol--glycerol-3-phosphate 3-phosphatidyltransferase, mitochondrial (PGS1, Q32NB8); Phosphatidylglycerophosphatase and protein-tyrosine phosphatase 1 (PTPMT1, Q8WUK0); Cardiolipin synthase (CRLS1, Q9UJA2); Glycerol-3-phosphate acyltransferase

Genes in the diagram
GPAM

Metabolites
Anteisotridecanoyl-CoA; CDP-DG(a-21:0/i-14:0); CDP-DG(i-13:0/a-13:0); Coenzyme A; Cytidine monophosphate; Cytidine triphosphate; Dihydroxyacetone phosphate; Glycerol 3-phosphate; Hydrogen Ion; Isotridecanoyl-CoA; LysoPA(i-13:0/0:0); NAD; NADH; PA(i-13:0/a-13:0); PG(16:0/16:0); PGP(i-13:0/a-13:0); Phosphate; Pyrophosphate; Water

References
PMID 16678169, PMID 21173190, PMID 22409430, PMID 16460752, PMID 24549054, PMID 7772607, PMID 14702039, PMID 17974005